Lactobacillus paracollinoides strain TMW 1.1995 (Tjmoutinho/Lactobacillus): Reactions with no subsystem (part 2 of 3)
Organism: Secundilactobacillus paracollinoides
376 reactions and 254 genes.

125. 4-methyl-3-hydroxy-hexanoyl-ACP hydro-lyase (rxn05361_c), EC 4.2.1.0
   4-methyl-3-hydroxy-hexanoyl-ACP => H2O + 4-methyl-trans-hex-2-enoyl-ACP  (cytosol)

126. 4-methyl-trans-hex-2-enoyl-ACP:NAD+ oxidoreductase (A-specific) (rxn05433_c), EC 1.3.1.0
   NADH + H+ + 4-methyl-trans-hex-2-enoyl-ACP => NAD + 4-methyl-hexanoyl-ACP  (cytosol)
   Genes: 240427_._21_._peg_._173

127. 4-methyl-hexanoyl-ACP:malonyl-[acyl-carrier-protein] C-acyltransferase (decarboxylating) (rxn05363_c), EC 2.3.1.0
   Malonyl-acyl-carrierprotein- + 4-methyl-hexanoyl-ACP => CO2 + ACP + 6-methyl-3-oxo-octanoyl-ACP  (cytosol)
   Genes: 240427_._21_._peg_._2926 and 240427_._21_._peg_._2931

128. 6-methyl-3-oxo-octanoyl-ACP:NADP+ oxidoreductase (rxn05364_c), EC 1.1.1.0
   NADPH + H+ + 6-methyl-3-oxo-octanoyl-ACP <=> NADP + 6-methyl-3-hydroxy-octanoyl-ACP  (cytosol)
   Genes: 240427_._21_._peg_._2636 or 240427_._21_._peg_._2649

129. 6-methyl-3-hydroxy-octanoyl-ACP hydro-lyase (rxn05365_c), EC 4.2.1.0
   6-methyl-3-hydroxy-octanoyl-ACP => H2O + 6-methyl-trans-oct-2-enoyl-ACP  (cytosol)

130. 6-methyl-trans-oct-2-enoyl-ACP:NAD+ oxidoreductase (A-specific) (rxn05434_c), EC 1.3.1.0
   NADH + H+ + 6-methyl-trans-oct-2-enoyl-ACP => NAD + 6-methyl-octanoyl-ACP  (cytosol)
   Genes: 240427_._21_._peg_._173

131. 6-methyl-octanoyl-ACP:malonyl-[acyl-carrier-protein] C-acyltransferase (decarboxylating) (rxn05367_c), EC 2.3.1.0
   Malonyl-acyl-carrierprotein- + 6-methyl-octanoyl-ACP => CO2 + ACP + 8-methyl-3-oxo-decanoyl-ACP  (cytosol)
   Genes: 240427_._21_._peg_._2926 and 240427_._21_._peg_._2931

132. 8-methyl-3-oxo-decanoyl-ACP:NADP+ oxidoreductase (rxn05368_c), EC 1.1.1.0
   NADPH + H+ + 8-methyl-3-oxo-decanoyl-ACP <=> NADP + 8-methyl-3-hydroxy-decanoyl-ACP  (cytosol)
   Genes: 240427_._21_._peg_._2636 or 240427_._21_._peg_._2649

133. 8-methyl-3-hydroxy-decanoyl-ACP hydro-lyase (rxn05369_c), EC 4.2.1.0
   8-methyl-3-hydroxy-decanoyl-ACP => H2O + 8-methyl-trans-dec-2-enoyl-ACP  (cytosol)

134. 8-methyl-trans-dec-2-enoyl-ACP:NAD+ oxidoreductase (A-specific) (rxn05435_c), EC 1.3.1.0
   NADH + H+ + 8-methyl-trans-dec-2-enoyl-ACP => NAD + 8-methyl-decanoyl-ACP  (cytosol)
   Genes: 240427_._21_._peg_._173

135. 8-methyl-decanoyl-ACP:malonyl-[acyl-carrier-protein] C-acyltransferase (decarboxylating) (rxn05371_c), EC 2.3.1.0
   Malonyl-acyl-carrierprotein- + 8-methyl-decanoyl-ACP => CO2 + ACP + 10-methyl-3-oxo-dodecanoyl-ACP  (cytosol)
   Genes: 240427_._21_._peg_._2926 and 240427_._21_._peg_._2931

136. 10-methyl-3-oxo-dodecanoyl-ACP:NADP+ oxidoreductase (rxn05372_c), EC 1.1.1.0
   NADPH + H+ + 10-methyl-3-oxo-dodecanoyl-ACP <=> NADP + 10-methyl-3-hydroxy-dodecanoyl-ACP  (cytosol)
   Genes: 240427_._21_._peg_._2636 or 240427_._21_._peg_._2649

137. 10-methyl-3-hydroxy-dodecanoyl-ACP hydro-lyase (rxn05373_c), EC 4.2.1.0
   10-methyl-3-hydroxy-dodecanoyl-ACP => H2O + 10-methyl-trans-dodec-2-enoyl-ACP  (cytosol)

138. 10-methyl-trans-dodec-2-enoyl-ACP:NAD+ oxidoreductase (A-specific) (rxn05436_c), EC 1.3.1.0
   NADH + H+ + 10-methyl-trans-dodec-2-enoyl-ACP => NAD + 10-methyl-dodecanoyl-ACP  (cytosol)
   Genes: 240427_._21_._peg_._173

139. 10-methyl-dodecanoyl-ACP:malonyl-[acyl-carrier-protein] C-acyltransferase (decarboxylating) (rxn05375_c), EC 2.3.1.0
   Malonyl-acyl-carrierprotein- + 10-methyl-dodecanoyl-ACP => CO2 + ACP + 12-methyl-3-oxo-tetra-decanoyl-ACP  (cytosol)
   Genes: 240427_._21_._peg_._2926 and 240427_._21_._peg_._2931

140. 12-methyl-3-oxo-tetra-decanoyl-ACP:NADP+ oxidoreductase (rxn05376_c), EC 1.1.1.0
   NADPH + H+ + 12-methyl-3-oxo-tetra-decanoyl-ACP <=> NADP + 12-methyl-3-hydroxy-tetra-decanoyl-ACP  (cytosol)
   Genes: 240427_._21_._peg_._2636 or 240427_._21_._peg_._2649

141. 12-methyl-3-hydroxy-tetra-decanoyl-ACP hydro-lyase (rxn05377_c), EC 4.2.1.0
   12-methyl-3-hydroxy-tetra-decanoyl-ACP => H2O + 12-methyl-trans-tetra-dec-2-enoyl-ACP  (cytosol)

142. 12-methyl-trans-tetra-dec-2-enoyl-ACP:NAD+ oxidoreductase (A-specific) (rxn05437_c), EC 1.3.1.0
   NADH + H+ + 12-methyl-trans-tetra-dec-2-enoyl-ACP => NAD + 12-methyl-tetra-decanoyl-ACP  (cytosol)
   Genes: 240427_._21_._peg_._173

143. 12-methyl-tetra-decanoyl-ACP:malonyl-[acyl-carrier-protein] C-acyltransferase (decarboxylating) (rxn05379_c), EC 2.3.1.0
   Malonyl-acyl-carrierprotein- + 12-methyl-tetra-decanoyl-ACP => CO2 + ACP + 14-methyl-3-oxo-hexa-decanoyl-ACP  (cytosol)
   Genes: 240427_._21_._peg_._2926 and 240427_._21_._peg_._2931

144. 14-methyl-3-oxo-hexa-decanoyl-ACP:NADP+ oxidoreductase (rxn05380_c), EC 1.1.1.0
   NADPH + H+ + 14-methyl-3-oxo-hexa-decanoyl-ACP <=> NADP + 14-methyl-3-hydroxy-hexa-decanoyl-ACP  (cytosol)
   Genes: 240427_._21_._peg_._2636 or 240427_._21_._peg_._2649

145. 14-methyl-3-hydroxy-hexa-decanoyl-ACP hydro-lyase (rxn05381_c), EC 4.2.1.0
   14-methyl-3-hydroxy-hexa-decanoyl-ACP => H2O + 14-methyl-trans-hexa-dec-2-enoyl-ACP  (cytosol)

146. 14-methyl-trans-hexa-dec-2-enoyl-ACP:NAD+ oxidoreductase (A-specific) (rxn05438_c), EC 1.3.1.0
   NADH + H+ + 14-methyl-trans-hexa-dec-2-enoyl-ACP => NAD + 14-methyl-hexa-decanoyl-ACP  (cytosol)
   Genes: 240427_._21_._peg_._173

147. isohexadecanoyl-lipoteichoic acid synthesis (n=24), linked, unsubstituted (rxn10297_c), EC 2.7.8.12
   24 CDPglycerol + Diglucosyl-1,2 diisohexadecanoylglycerol <=> 24 CMP + 24 H+ + Isohexadecanoyllipoteichoic acid (n=24), linked, unsubstituted  (cytosol)
   Genes: 240427_._21_._peg_._2589

148. isohexadecanoyl-lipoteichoic acid synthesis (n=24), unlinked, D-alanine substituted (rxn10324_c)
   24 ATP + 24 D-Alanine + Isohexadecanoyllipoteichoic acid (n=24), linked, unsubstituted => 24 PPi + 24 AMP + 48 H+ + Isohexadecanoyllipoteichoic acid (n=24), linked, D-alanine substituted  (cytosol)
   Genes: 240427_._21_._peg_._251 or 240427_._21_._peg_._364

149. citrate hydroxymutase (rxn00973_c), EC 4.2.1.3
   Citrate <=> Isocitrate  (cytosol)
   Genes: 240427_._21_._peg_._562

150. (S,S)-Butane-2,3-diol:NAD+ oxidoreductase (rxn02632_c)
   NAD + (S,S)-2,3-Butanediol <=> NADH + H+ + (S)-Acetoin  (cytosol)
   Genes: 240427_._21_._peg_._847

151. DNA replication (rxn13783_c)
   => DNA replication  (cytosol)
   Genes: 240427_._21_._peg_._1044 and 240427_._21_._peg_._1047 and 240427_._21_._peg_._1048 and 240427_._21_._peg_._1052 and 240427_._21_._peg_._1053 and 240427_._21_._peg_._2173 and 240427_._21_._peg_._2179 and 240427_._21_._peg_._2483 and 240427_._21_._peg_._2707 and 240427_._21_._peg_._2712 and 240427_._21_._peg_._2713 and 240427_._21_._peg_._2722 and 240427_._21_._peg_._2737 and 240427_._21_._peg_._2745 and 240427_._21_._peg_._2746 and 240427_._21_._peg_._2886 and 240427_._21_._peg_._2902 and 240427_._21_._peg_._2985 and 240427_._21_._peg_._3164

152. ATP:guanidinoethyyl-methyl-phosphate phosphotransferase (rxn03046_c), EC 2.7.3.7
   ATP + Guanidinoethyl methyl phosphate <=> ADP + H+ + N'-Phosphoguanidinoethyl methyl phosphate  (cytosol)
   Genes: 240427_._21_._peg_._1267 or 240427_._21_._peg_._2269

153. O-Succinylbenzoyl-CoA 1,4-dihydroxy-2-naphthoate-lyase (rxn02898_c), EC 4.1.3.36
   Succinylbenzoyl-CoA => CoA + 1-4-Dihydroxy-2-naphthoate  (cytosol)
   Genes: 240427_._21_._peg_._215

154. ATP:D-ribose-5-phosphate 1-phosphotransferase (rxn00771_c), EC 2.7.1.18
   ATP + H+ + ribose-5-phosphate <=> ADP + Ribose 1,5-bisphosphate  (cytosol)
   Genes: 240427_._21_._peg_._2312

155. Lysophospholipase L1 (2-acylglycerophosphoethanolamine, n-C16:1) (periplasm) (rxn08807_c), EC 3.1.1.5
   H2O + 1-Acyl-sn-glycero-3-phosphoethanolamine hexadec-9-enoyl <=> H+ + Glycerophosphoethanolamine + hexadecenoate  (cytosol)
   Genes: 240427_._21_._peg_._2689 or 240427_._21_._peg_._696

156. Lysophospholipase L2 (2-acylglycerophosphoethanolamine, n-C12:0) (rxn08838_c), EC 3.1.1.5
   H2O + 2-Acyl-sn-glycero-3-phosphoethanolamine dodecanoyl <=> H+ + Glycerophosphoethanolamine + ddca  (cytosol)
   Genes: 240427_._21_._peg_._2689 or 240427_._21_._peg_._696

157. Lysophospholipase L1 (2-acylglycerophosphoethanolamine, n-C18:1) (periplasm) (rxn08809_c), EC 3.1.1.5
   H2O + L-2-Lysophosphatidylethanolamine <=> H+ + Glycerophosphoethanolamine + octadecenoate  (cytosol)
   Genes: 240427_._21_._peg_._2689 or 240427_._21_._peg_._696

158. Lysophospholipase L2 (2-acylglycerophosphoethanolamine, n-C16:0) (rxn08841_c), EC 3.1.1.5
   H2O + 2-Acyl-sn-glycero-3-phosphoethanolamine (n-C16:0) <=> H+ + Palmitate + Glycerophosphoethanolamine  (cytosol)
   Genes: 240427_._21_._peg_._2689 or 240427_._21_._peg_._696

159. Lysophospholipase L1 (2-acylglycerophosphotidate, n-C16:0) (periplasm) (rxn08799_c), EC 3.1.1.5
   H2O + 1-hexadecanoyl-sn-glycerol 3-phosphate <=> 2 H+ + Glycerol-3-phosphate + Palmitate  (cytosol)
   Genes: 240427_._21_._peg_._2689 or 240427_._21_._peg_._696

160. Lysophospholipase L2 (2-acylglycerophosphotidate, n-C12:0) (rxn08817_c), EC 3.1.1.5
   H2O + 2-dodecanoyl-sn-glycerol 3-phosphate <=> 2 H+ + Glycerol-3-phosphate + ddca  (cytosol)
   Genes: 240427_._21_._peg_._2689 or 240427_._21_._peg_._696

161. Lysophospholipase L1 (2-acylglycerophosphotidate, n-C12:0) (periplasm) (rxn08796_c), EC 3.1.1.5
   H2O + 1-dodecanoyl-sn-glycerol 3-phosphate <=> H+ + Glycerol-3-phosphate + ddca  (cytosol)
   Genes: 240427_._21_._peg_._2689 or 240427_._21_._peg_._696

162. Lysophospholipase L2 (2-acylglycerophosphotidate, n-C18:1) (rxn08823_c), EC 3.1.1.5
   H2O + 2-octadec-11-enoyl-sn-glycerol 3-phosphate <=> 2 H+ + Glycerol-3-phosphate + octadecenoate  (cytosol)
   Genes: 240427_._21_._peg_._2689 or 240427_._21_._peg_._696

163. Lysophospholipase L1 (2-acylglycerophosphotidate, n-C18:1) (periplasm) (rxn08802_c), EC 3.1.1.5
   H2O + 1-octadec-11-enoyl-sn-glycerol 3-phosphate <=> 2 H+ + Glycerol-3-phosphate + octadecenoate  (cytosol)
   Genes: 240427_._21_._peg_._2689 or 240427_._21_._peg_._696

164. Phosphatidylglycerol synthase (n-C16:0) (rxn09111_c), EC 2.7.8.5
   Glycerol-3-phosphate + CDP-1,2-dihexadecanoylglycerol <=> CMP + Phosphatidylglycerophosphate dihexadecanoyl  (cytosol)
   Genes: 240427_._21_._peg_._2376

165. Phosphatidylglycerol synthase (n-C18:1) (rxn09114_c), EC 2.7.8.5
   Glycerol-3-phosphate + CDP-1,2-dioctadec-11-enoylglycerol <=> CMP + Phosphatidylglycerophosphate dioctadec-11-enoyl  (cytosol)
   Genes: 240427_._21_._peg_._2376

166. Lysophospholipase L2 (2-acylglycerophosphotidate, n-C18:0) (rxn08822_c), EC 3.1.1.5
   H2O + 2-octadecanoyl-sn-glycerol 3-phosphate <=> 2 H+ + Glycerol-3-phosphate + ocdca  (cytosol)
   Genes: 240427_._21_._peg_._2689 or 240427_._21_._peg_._696

167. Lysophospholipase L1 (2-acylglycerophosphotidate, n-C18:0) (periplasm) (rxn08801_c), EC 3.1.1.5
   H2O + 1-octadecanoyl-sn-glycerol 3-phosphate <=> H+ + Glycerol-3-phosphate + ocdca  (cytosol)
   Genes: 240427_._21_._peg_._2689 or 240427_._21_._peg_._696

168. Lysophospholipase L2 (2-acylglycerophosphotidate, n-C16:1) (rxn08821_c), EC 3.1.1.5
   H2O + 2-hexadec-9-enoyl-sn-glycerol 3-phosphate <=> 2 H+ + Glycerol-3-phosphate + hexadecenoate  (cytosol)
   Genes: 240427_._21_._peg_._2689 or 240427_._21_._peg_._696

169. Lysophospholipase L2 (2-acylglycerophosphotidate, n-C16:0) (rxn08820_c), EC 3.1.1.5
   H2O + 2-hexadecanoyl-sn-glycerol 3-phosphate <=> 2 H+ + Glycerol-3-phosphate + Palmitate  (cytosol)
   Genes: 240427_._21_._peg_._2689 or 240427_._21_._peg_._696

170. Phosphatidylglycerol synthase (n-C14:1) (rxn09110_c), EC 2.7.8.5
   Glycerol-3-phosphate + CDP-1,2-ditetradec-7-enoylglycerol <=> CMP + Phosphatidylglycerophosphate ditetradec-7-enoyl  (cytosol)
   Genes: 240427_._21_._peg_._2376

171. Lysophospholipase L2 (2-acylglycerophosphotidate, n-C14:0) (rxn08818_c), EC 3.1.1.5
   H2O + 2-tetradecanoyl-sn-glycerol 3-phosphate <=> 2 H+ + Glycerol-3-phosphate + Myristic acid  (cytosol)
   Genes: 240427_._21_._peg_._2689 or 240427_._21_._peg_._696

172. Lysophospholipase L1 (2-acylglycerophosphotidate, n-C16:1) (periplasm) (rxn08800_c), EC 3.1.1.5
   H2O + 1-hexadec-9-enoyl-sn-glycerol 3-phosphate <=> 2 H+ + Glycerol-3-phosphate + hexadecenoate  (cytosol)
   Genes: 240427_._21_._peg_._2689 or 240427_._21_._peg_._696

173. Lysophospholipase L1 (2-acylglycerophosphotidate, n-C14:0) (periplasm) (rxn08797_c), EC 3.1.1.5
   H2O + 1-tetradecanoyl-sn-glycerol 3-phosphate <=> H+ + Glycerol-3-phosphate + Myristic acid  (cytosol)
   Genes: 240427_._21_._peg_._2689 or 240427_._21_._peg_._696

174. Phosphatidylglycerol synthase (n-C12:0) (rxn09108_c), EC 2.7.8.5
   Glycerol-3-phosphate + CDP-1,2-didodecanoylglycerol <=> CMP + Phosphatidylglycerophosphate didodecanoyl  (cytosol)
   Genes: 240427_._21_._peg_._2376

175. Phosphatidylglycerol synthase (n-C16:1) (rxn09112_c), EC 2.7.8.5
   Glycerol-3-phosphate + CDP-1,2-dihexadec-9-enoylglycerol <=> CMP + Phosphatidylglycerophosphate dihexadec-9-enoyl  (cytosol)
   Genes: 240427_._21_._peg_._2376

176. Lysophospholipase L2 (2-acylglycerophosphoethanolamine, n-C14:0) (rxn08839_c), EC 3.1.1.5
   H2O + 2-Acyl-sn-glycero-3-phosphoethanolamine tetradecanoyl <=> H+ + Glycerophosphoethanolamine + Myristic acid  (cytosol)
   Genes: 240427_._21_._peg_._2689 or 240427_._21_._peg_._696

177. Lysophospholipase L2 (2-acylglycerophosphoethanolamine, n-C18:1) (rxn08844_c), EC 3.1.1.5
   H2O + 2-Acyl-sn-glycero-3-phosphoethanolamine octadec-11-enoyl <=> H+ + Glycerophosphoethanolamine + octadecenoate  (cytosol)
   Genes: 240427_._21_._peg_._2689 or 240427_._21_._peg_._696

178. Lysophospholipase L2 (2-acylglycerophosphoethanolamine, n-C18:0) (rxn08843_c), EC 3.1.1.5
   H2O + 2-Acyl-sn-glycero-3-phosphoethanolamine (n-C18:0) <=> H+ + Glycerophosphoethanolamine + ocdca  (cytosol)
   Genes: 240427_._21_._peg_._2689 or 240427_._21_._peg_._696

179. Lysophospholipase L1 (2-acylglycerophosphoethanolamine, n-C14:0) (periplasm) (rxn08804_c), EC 3.1.1.5
   H2O + 1-Acyl-sn-glycero-3-phosphoethanolamine tetradecanoyl <=> H+ + Glycerophosphoethanolamine + Myristic acid  (cytosol)
   Genes: 240427_._21_._peg_._2689 or 240427_._21_._peg_._696

180. Lysophospholipase L1 (2-acylglycerophosphoethanolamine, n-C12:0) (periplasm) (rxn08803_c), EC 3.1.1.5
   H2O + 1-Acyl-sn-glycero-3-phosphoethanolamine dodecanoyl <=> H+ + Glycerophosphoethanolamine + ddca  (cytosol)
   Genes: 240427_._21_._peg_._2689 or 240427_._21_._peg_._696

181. Lysophospholipase L1 (2-acylglycerophosphoethanolamine, n-C16:0) (periplasm) (rxn08806_c), EC 3.1.1.5
   H2O + 1-Acyl-sn-glycero-3-phosphoethanolamine hexadecanoyl <=> H+ + Palmitate + Glycerophosphoethanolamine  (cytosol)
   Genes: 240427_._21_._peg_._2689 or 240427_._21_._peg_._696

182. Lysophospholipase L1 (2-acylglycerophosphoglycerol, n-C16:0) (periplasm) (rxn08813_c), EC 3.1.1.5
   H2O + 1-Acyl-sn-glycero-3-phosphoglycerol hexadecanoyl <=> H+ + Palmitate + Glycerophosphoglycerol  (cytosol)
   Genes: 240427_._21_._peg_._2689 or 240427_._21_._peg_._696

183. Lysophospholipase L2 (2-acylglycerophosphoglycerol, n-C16:0) (rxn08848_c), EC 3.1.1.5
   H2O + 2-Acyl-sn-glycero-3-phosphoglycerol hexadecanoyl <=> H+ + Palmitate + Glycerophosphoglycerol  (cytosol)
   Genes: 240427_._21_._peg_._2689 or 240427_._21_._peg_._696

184. Glycerophosphodiester phosphodiesterase (Glycerophosphoglycerol) (rxn08669_c), EC 3.1.4.46
   H2O + Glycerophosphoglycerol => H+ + Glycerol-3-phosphate + Glycerol  (cytosol)
   Genes: 240427_._21_._peg_._1488 or 240427_._21_._peg_._1672 or 240427_._21_._peg_._3190

185. Lysophospholipase L1 (2-acylglycerophosphoglycerol, n-C16:1) (periplasm) (rxn08814_c), EC 3.1.1.5
   H2O + 1-Acyl-sn-glycero-3-phosphoglycerol hexadec-9-enoyl <=> H+ + Glycerophosphoglycerol + hexadecenoate  (cytosol)
   Genes: 240427_._21_._peg_._2689 or 240427_._21_._peg_._696

186. Lysophospholipase L2 (2-acylglycerophosphoglycerol, n-C12:0) (rxn08845_c), EC 3.1.1.5
   H2O + 2-Acyl-sn-glycero-3-phosphoglycerol dodecanoyl <=> H+ + ddca + Glycerophosphoglycerol  (cytosol)
   Genes: 240427_._21_._peg_._2689 or 240427_._21_._peg_._696

187. Lysophospholipase L1 (2-acylglycerophosphoglycerol, n-C12:0) (periplasm) (rxn08810_c), EC 3.1.1.5
   H2O + 1-Acyl-sn-glycero-3-phosphoglycerol dodecanoyl <=> H+ + ddca + Glycerophosphoglycerol  (cytosol)
   Genes: 240427_._21_._peg_._2689 or 240427_._21_._peg_._696

188. Lysophospholipase L1 (2-acylglycerophosphoglycerol, n-C18:0) (periplasm) (rxn08815_c), EC 3.1.1.5
   H2O + 1-Acyl-sn-glycero-3-phosphoglycerol octadecanoyl <=> H+ + ocdca + Glycerophosphoglycerol  (cytosol)
   Genes: 240427_._21_._peg_._2689 or 240427_._21_._peg_._696

189. Lysophospholipase L2 (2-acylglycerophosphoglycerol, n-C18:0) (rxn08850_c), EC 3.1.1.5
   H2O + 2-Acyl-sn-glycero-3-phosphoglycerol octadecanoyl <=> H+ + ocdca + Glycerophosphoglycerol  (cytosol)
   Genes: 240427_._21_._peg_._2689 or 240427_._21_._peg_._696

190. Lysophospholipase L1 (2-acylglycerophosphoglycerol, n-C14:1) (periplasm) (rxn08812_c), EC 3.1.1.5
   H2O + 1-Acyl-sn-glycero-3-phosphoglycerol tetradec-7-enoyl <=> H+ + Glycerophosphoglycerol + tetradecenoate  (cytosol)
   Genes: 240427_._21_._peg_._2689 or 240427_._21_._peg_._696

191. Lysophospholipase L2 (2-acylglycerophosphoglycerol, n-C14:0) (rxn08846_c), EC 3.1.1.5
   H2O + 2-Acyl-sn-glycero-3-phosphoglycerol tetradecanoyl <=> H+ + Glycerophosphoglycerol + Myristic acid  (cytosol)
   Genes: 240427_._21_._peg_._2689 or 240427_._21_._peg_._696

192. Lysophospholipase L2 (2-acylglycerophosphoglycerol, n-C18:1) (rxn08851_c), EC 3.1.1.5
   H2O + 2-Acyl-sn-glycero-3-phosphoglycerol octadec-11-enoyl <=> H+ + Glycerophosphoglycerol + octadecenoate  (cytosol)
   Genes: 240427_._21_._peg_._2689 or 240427_._21_._peg_._696

193. Lysophospholipase L1 (2-acylglycerophosphoglycerol, n-C14:0) (periplasm) (rxn08811_c), EC 3.1.1.5
   H2O + 1-Acyl-sn-glycero-3-phosphoglycerol tetradecanoyl <=> H+ + Glycerophosphoglycerol + Myristic acid  (cytosol)
   Genes: 240427_._21_._peg_._2689 or 240427_._21_._peg_._696

194. Lysophospholipase L1 (2-acylglycerophosphoglycerol, n-C18:1) (periplasm) (rxn08816_c), EC 3.1.1.5
   H2O + 1-Acyl-sn-glycero-3-phosphoglycerol octadec-11-enoyl <=> H+ + Glycerophosphoglycerol + octadecenoate  (cytosol)
   Genes: 240427_._21_._peg_._2689 or 240427_._21_._peg_._696

195. Lysophospholipase L2 (2-acylglycerophosphoglycerol, n-C16:1) (rxn08849_c), EC 3.1.1.5
   H2O + 2-Acyl-sn-glycero-3-phosphoglycerol hexadec-9-enoyl <=> H+ + Glycerophosphoglycerol + hexadecenoate  (cytosol)
   Genes: 240427_._21_._peg_._2689 or 240427_._21_._peg_._696

196. fatty-acid--CoA ligase (hexadecenoate), peroxisomal (rxn09450_c)
   ATP + CoA + hexadecenoate => PPi + AMP + Hexadecenoyl-CoA  (cytosol)
   Genes: 240427_._21_._peg_._2125

197. Lysophospholipase L2 (2-acylglycerophosphoethanolamine, n-C16:1) (rxn08842_c), EC 3.1.1.5
   H2O + 2-Acyl-sn-glycero-3-phosphoethanolamine hexadec-9-enoyl <=> H+ + Glycerophosphoethanolamine + hexadecenoate  (cytosol)
   Genes: 240427_._21_._peg_._2689 or 240427_._21_._peg_._696

198. Lysophospholipase L1 (2-acylglycerophosphoethanolamine, n-C14:1) (periplasm) (rxn08805_c), EC 3.1.1.5
   H2O + 1-Acyl-sn-glycero-3-phosphoethanolamine tetradec-7-enoyl <=> H+ + Glycerophosphoethanolamine + tetradecenoate  (cytosol)
   Genes: 240427_._21_._peg_._2689 or 240427_._21_._peg_._696

199. fatty-acid--CoA ligase (octadecenoate) (rxn09448_c)
   ATP + CoA + octadecenoate => PPi + AMP + Octadecenoyl-CoA  (cytosol)
   Genes: 240427_._21_._peg_._2125

200. 1-tetradecanoyl-sn-glycerol 3-phosphate O-acyltransferase (n-C14:0) (rxn08084_c), EC 2.3.1.51
   H+ + Myristoyl-ACP + 1-tetradecanoyl-sn-glycerol 3-phosphate => ACP + 1,2-ditetradecanoyl-sn-glycerol 3-phosphate  (cytosol)
   Genes: 240427_._21_._peg_._2787

201. rxn03463 (rxn03463_c), EC 2.4.99.8
   CMP-N-acetylneuraminate + GT1a <=> CMP + H+ + GQ1  (cytosol)
   Genes: 240427_._21_._peg_._2910

202. Acylneuraminyl hydrolase (rxn03465_c), EC 3.2.1.18
   Neu5Ac + GT1b <=> H2O + GQ1  (cytosol)
   Genes: 240427_._21_._peg_._1546

203. Lactose galactohydrolase (rxn00816_c), EC 3.2.1.108, 3.2.1.23
   H2O + LACT <=> D-Glucose + Galactose  (cytosol)
   Genes: 240427_._21_._peg_._220 or 240427_._21_._peg_._219

204. Maltodextrin glucosidase (maltopentaose) (rxn08934_c)
   H2O + Maltopentaose <=> D-Glucose + Maltotetraose  (cytosol)
   Genes: 240427_._21_._peg_._559 or 240427_._21_._peg_._560

205. Maltodextrin glucosidase (maltohexaose) (rxn08935_c)
   H2O + Maltohexaose <=> D-Glucose + Maltopentaose  (cytosol)
   Genes: 240427_._21_._peg_._559 or 240427_._21_._peg_._560

206. Maltodextrin glucosidase (maltotetraose) (rxn08933_c)
   H2O + Maltotetraose <=> D-Glucose + Amylotriose  (cytosol)
   Genes: 240427_._21_._peg_._559 or 240427_._21_._peg_._560

207. D-glucose aldose-ketose-isomerase (rxn00223_c), EC 5.3.1.5
   D-Glucose <=> D-Fructose  (cytosol)
   Genes: 240427_._21_._peg_._1531 or (240427_._21_._peg_._2301 or 240427_._21_._peg_._2767 or 240427_._21_._peg_._2768)

208. ATP:D-fructose 6-phosphotransferase (rxn00547_c), EC 2.7.1.1, 2.7.1.4
   ATP + D-Fructose <=> ADP + H+ + D-fructose-6-phosphate  (cytosol)
   Genes: 240427_._21_._peg_._1791

209. ITP:D-fructose-6-phosphate 1-phosphotransferase (rxn00557_c), EC 2.7.1.11
   ITP + D-fructose-6-phosphate <=> H+ + IDP + D-fructose-1,6-bisphosphate  (cytosol)
   Genes: 240427_._21_._peg_._2062 or 240427_._21_._peg_._3033

210. UTP:D-fructose-6-phosphate 1-phosphotransferase (rxn00556_c), EC 2.7.1.11
   UTP + D-fructose-6-phosphate <=> UDP + H+ + D-fructose-1,6-bisphosphate  (cytosol)
   Genes: 240427_._21_._peg_._2062 or 240427_._21_._peg_._3033

211. ADP:D-fructose-6-phosphate 1-phosphotransferase (rxn04043_c), EC 2.7.1.146
   ADP + D-fructose-6-phosphate <=> AMP + 2 H+ + D-fructose-1,6-bisphosphate  (cytosol)
   Genes: 240427_._21_._peg_._3333 or 240427_._21_._peg_._626 or 240427_._21_._peg_._782

212. CTP:D-fructose-6-phosphate 1-phosphotransferase (rxn00554_c), EC 2.7.1.11
   CTP + D-fructose-6-phosphate <=> H+ + CDP + D-fructose-1,6-bisphosphate  (cytosol)
   Genes: 240427_._21_._peg_._2062 or 240427_._21_._peg_._3033

213. D-glucose-6-phosphate aldose-ketose-isomerase (rxn00558_c), EC 5.3.1.9
   D-glucose-6-phosphate <=> D-fructose-6-phosphate  (cytosol)
   Genes: 240427_._21_._peg_._2301 or 240427_._21_._peg_._2767 or 240427_._21_._peg_._2768

214. Maltodextrin glucosidase (maltoheptaose) (rxn08936_c)
   H2O + Maltoheptaose <=> D-Glucose + Maltohexaose  (cytosol)
   Genes: 240427_._21_._peg_._559 or 240427_._21_._peg_._560

215. beta-glucosidase (methyl-alpha-D-glucoside) (rxn09978_c), EC 3.2.1.21
   H2O + alpha-Methyl-D-glucoside <=> D-Glucose + Methanol  (cytosol)
   Genes: 240427_._21_._peg_._1546

216. beta-glucosidase (rxn09979_c), EC 3.2.1.21
   H2O + beta-Methylglucoside <=> D-Glucose + Methanol  (cytosol)
   Genes: 240427_._21_._peg_._1546

217. ATP:nucleoside-phosphate phosphotransferase (rxn05814_c), EC 2.7.4.4
   ATP + Nucleoside phosphate <=> ADP + NDP  (cytosol)
   Genes: 240427_._21_._peg_._1997 or 240427_._21_._peg_._2905

218. diacylglycerol kinase (n-C14:1) (rxn08296_c), EC 2.7.1.107
   ATP + 1,2-Diacyl-sn-glycerol ditetradec-7-enoyl <=> ADP + 1,2-ditetradec-7-enoyl-sn-glycerol 3-phosphate  (cytosol)
   Genes: 240427_._21_._peg_._2597

219. CDP-diacylglycerol synthetase (n-C14:1) (rxn08308_c), EC 2.7.7.41
   CTP + 1,2-ditetradec-7-enoyl-sn-glycerol 3-phosphate <=> PPi + H+ + CDP-1,2-ditetradec-7-enoylglycerol  (cytosol)
   Genes: 240427_._21_._peg_._2538

220. galactosyltransferase I (LPS core synthesis) (rxn08583_c)
   UDP-glucose + glucosyl-inner core oligosaccharide lipid A <=> UDP + galactosyl-glucosyl-inner core oligosaccharide lipid A  (cytosol)
   Genes: 240427_._21_._peg_._13

221. rxn02687 (rxn02687_c), EC 1.1.1.379, 1.2.1.-
   NAD + (R)-Mandelate <=> NADH + H+ + Benzoylformate  (cytosol)
   Genes: 240427_._21_._peg_._1811

222. ATP:sedoheptulose 1-phosphotransferase (rxn02703_c), EC 2.7.1.3
   ATP + Volemulose <=> ADP + Sedoheptulose 1-phosphate  (cytosol)
   Genes: 240427_._21_._peg_._2016

223. reduced-riboflavin:NAD+ oxidoreductase (rxn08521_c), EC 1.5.1.30, 1.5.1.41
   NADH + 2 H+ + Riboflavin <=> NAD + Reduced riboflavin  (cytosol)
   Genes: 240427_._21_._peg_._1952 or 240427_._21_._peg_._2913

224. 2-Acetolactate carboxy-lyase (rxn02113_c), EC 4.1.1.5
   H+ + ALCTT => CO2 + ACTN  (cytosol)
   Genes: 240427_._21_._peg_._1403 or 240427_._21_._peg_._3295

225. NAD kinase (dTTP) (rxn10060_c), EC 2.7.1.23
   NAD + TTP <=> NADP + H+ + dTDP  (cytosol)
   Genes: 240427_._21_._peg_._2402

226. methionyl aminopeptidase (rxn12638_c)
   H2O + gly-pro-L => Glycine + L-Proline  (cytosol)
   Genes: 240427_._21_._peg_._1853 or 240427_._21_._peg_._2917

227. FACOAL150(anteiso) (rxn05248_c), EC 6.2.1.3
   ATP + CoA + fa4 => PPi + AMP + fa4coa  (cytosol)
   Genes: 240427_._21_._peg_._2125

228. 1-tetradecanoyl-sn-glycerol 3-phosphate O-acyltransferase (n-C12:0) (rxn08083_c), EC 2.3.1.51
   H+ + Dodecanoyl-ACP + 1-dodecanoyl-sn-glycerol 3-phosphate => ACP + 1,2-didodecanoyl-sn-glycerol 3-phosphate  (cytosol)
   Genes: 240427_._21_._peg_._2787

229. CDP-diacylglycerol synthetase (n-C12:0) (rxn08306_c), EC 2.7.7.41
   CTP + 1,2-didodecanoyl-sn-glycerol 3-phosphate <=> PPi + H+ + CDP-1,2-didodecanoylglycerol  (cytosol)
   Genes: 240427_._21_._peg_._2538

230. diacylglycerol kinase (n-C12:0) (rxn08294_c), EC 2.7.1.107
   ATP + 1,2-Diacyl-sn-glycerol didodecanoyl <=> ADP + 1,2-didodecanoyl-sn-glycerol 3-phosphate  (cytosol)
   Genes: 240427_._21_._peg_._2597

231. lactate oxidation (rxn08792_c), EC 1.1.2.3
   L-Lactate + Ubiquinone-8 => Pyruvate + Ubiquinol-8  (cytosol)
   Genes: 240427_._21_._peg_._1310 or 240427_._21_._peg_._416 or 240427_._21_._peg_._97

232. 2-Acetolactate pyruvate-lyase (carboxylating) (rxn02185_c), EC 2.2.1.6
   TPP + ALCTT <=> Pyruvate + 2-Hydroxyethyl-ThPP  (cytosol)
   Genes: 240427_._21_._peg_._1067 or 240427_._21_._peg_._3294

233. (S)-2-Aceto-2-hydroxybutanoate pyruvate-lyase (carboxylating) (rxn03194_c), EC 2.2.1.6
   2-Oxobutyrate + 2-Hydroxyethyl-ThPP <=> TPP + 2-Aceto-2-hydroxybutanoate  (cytosol)
   Genes: 240427_._21_._peg_._1067

234. Biuret amidohydrolase (rxn03848_c), EC 3.5.1.84
   H2O + H+ + Biuret <=> CO2 + NH3 + Urea  (cytosol)
   Genes: 240427_._21_._peg_._243 or 240427_._21_._peg_._2465

235. D-ribose aldose-ketose-isomerase (rxn00798_c), EC 5.3.1.20
   D-Ribose <=> D-Ribulose  (cytosol)
   Genes: 240427_._21_._peg_._722

236. diacylglycerol kinase (n-C18:1) (rxn08300_c), EC 2.7.1.107
   ATP + 1,2-Diacyl-sn-glycerol dioctadec-11-enoyl <=> ADP + 1,2-dioctadec-11-enoyl-sn-glycerol 3-phosphate  (cytosol)
   Genes: 240427_._21_._peg_._2597

237. CDP-diacylglycerol synthetase (n-C18:1) (rxn08312_c), EC 2.7.7.41
   CTP + 1,2-dioctadec-11-enoyl-sn-glycerol 3-phosphate <=> PPi + H+ + CDP-1,2-dioctadec-11-enoylglycerol  (cytosol)
   Genes: 240427_._21_._peg_._2538

238. diacylglycerol kinase (n-C16:0) (rxn08297_c), EC 2.7.1.107
   ATP + 1,2-Diacyl-sn-glycerol dihexadecanoyl <=> ADP + 1,2-dihexadecanoyl-sn-glycerol 3-phosphate  (cytosol)
   Genes: 240427_._21_._peg_._2597

239. CDP-diacylglycerol synthetase (n-C16:0) (rxn08309_c), EC 2.7.7.41
   CTP + 1,2-dihexadecanoyl-sn-glycerol 3-phosphate <=> PPi + H+ + CDP-1,2-dihexadecanoylglycerol  (cytosol)
   Genes: 240427_._21_._peg_._2538

240. 14-methyl-trans-pentadec-2-enoyl-ACP:NAD+ oxidoreductase (A-specific) (rxn05450_c), EC 1.3.1.0
   NADH + H+ + 14-methyl-trans-pentadec-2-enoyl-ACP => NAD + 14-methyl-pentadecanoyl-ACP  (cytosol)
   Genes: 240427_._21_._peg_._173

241. Undecaprenyl-diphospho-N-acetylmuramoyl-(N-acetylglucosamine)- (rxn03406_c), EC 6.3.1.2
   ATP + NH3 + Undecaprenyl-diphospho-N-acetylmuramoyl-(N-acetylglucosamine)-L-alanyl-D-glutamyl-L-lysyl-D-alanyl-D-alanine => ADP + Phosphate + H+ + Undecaprenyl-diphospho-N-acetylmuramoyl-(N-acetylglucosamine)-L-alanyl-D-glutaminyl-L-lysyl-D-alanyl-D-alanine  (cytosol)
   Genes: 240427_._21_._peg_._2942

242. 10-methyl-trans-undec-2-enoyl-ACP:NAD+ oxidoreductase (A-specific) (rxn05448_c), EC 1.3.1.0
   NADH + H+ + 10-methyl-trans-undec-2-enoyl-ACP => NAD + 10-methyl-undecanoyl-ACP  (cytosol)
   Genes: 240427_._21_._peg_._173

243. 10-methyl-undecanoyl-ACP:malonyl-[acyl-carrier-protein] C-acyltransferase (decarboxylating) (rxn05425_c), EC 2.3.1.0
   Malonyl-acyl-carrierprotein- + 10-methyl-undecanoyl-ACP => CO2 + ACP + 12-methyl-3-oxo-tridecanoyl-ACP  (cytosol)
   Genes: 240427_._21_._peg_._2926 and 240427_._21_._peg_._2931

244. 12-methyl-3-oxo-tridecanoyl-ACP:NADP+ oxidoreductase (rxn05426_c), EC 1.1.1.0
   NADPH + H+ + 12-methyl-3-oxo-tridecanoyl-ACP <=> NADP + 12-methyl-3-hydroxy-tridecanoyl-ACP  (cytosol)
   Genes: 240427_._21_._peg_._2636 or 240427_._21_._peg_._2649

245. 6-methyl-trans-hept-2-enoyl-ACP:NAD+ oxidoreductase (A-specific) (rxn05446_c), EC 1.3.1.0
   NADH + H+ + 6-methyl-trans-hept-2-enoyl-ACP => NAD + 6-methyl-heptanoyl-ACP  (cytosol)
   Genes: 240427_._21_._peg_._173

246. 6-methyl-heptanoyl-ACP:malonyl-[acyl-carrier-protein] C-acyltransferase (decarboxylating) (rxn05417_c), EC 2.3.1.0
   Malonyl-acyl-carrierprotein- + 6-methyl-heptanoyl-ACP => CO2 + ACP + 8-methyl-3-oxo-nonanoyl-ACP  (cytosol)
   Genes: 240427_._21_._peg_._2926 and 240427_._21_._peg_._2931

247. 8-methyl-3-oxo-nonanoyl-ACP:NADP+ oxidoreductase (rxn05418_c), EC 1.1.1.0
   NADPH + H+ + 8-methyl-3-oxo-nonanoyl-ACP <=> NADP + 8-methyl-3-hydroxy-nonanoyl-ACP  (cytosol)
   Genes: 240427_._21_._peg_._2636 or 240427_._21_._peg_._2649

248. guanylate kinase (GMP:dATP) (rxn09562_c)
   H+ + dATP + GMP <=> GDP + dADP  (cytosol)
   Genes: 240427_._21_._peg_._1997 or 240427_._21_._peg_._2905

249. rxn03282 (rxn03282_c), EC 1.1.1.1
   NAD + 5beta-Cholestane-3alpha,7alpha,26-triol <=> NADH + H+ + 3alpha,7alpha-Dihydroxy-5beta-cholestan-26-al  (cytosol)
   Genes: 240427_._21_._peg_._1111 or 240427_._21_._peg_._1122 or 240427_._21_._peg_._1637 or 240427_._21_._peg_._2286 or 240427_._21_._peg_._2622 or 240427_._21_._peg_._2677 or 240427_._21_._peg_._2742 or 240427_._21_._peg_._2968 or 240427_._21_._peg_._791

250. Isomaltose 6-alpha-D-glucanohydrolase (rxn01259_c), EC 3.2.1.10
   H2O + Brachiose => 2 D-Glucose  (cytosol)
   Genes: 240427_._21_._peg_._559 or 240427_._21_._peg_._560

251. RNA transcription (rxn13784_c)
   => RNA transcription  (cytosol)
   Genes: 240427_._21_._peg_._1000 and 240427_._21_._peg_._1001 and 240427_._21_._peg_._1054 and 240427_._21_._peg_._2067 and 240427_._21_._peg_._2068 and 240427_._21_._peg_._2101 and 240427_._21_._peg_._2543 and 240427_._21_._peg_._2699 and 240427_._21_._peg_._2887

252. 3-Phospho-D-erythronate hydro-lyase (rxn02936_c), EC 4.2.1.11
   3-Phospho-D-erythronate <=> H2O + Phosphoenol-4-deoxy-3-tetrulosonate  (cytosol)
   Genes: 240427_._21_._peg_._476